Nitrogen cycle - Paracoccus qomolangmaensis
KEGG pathway pqo01310
Organism: Paracoccus qomolangmaensis (Prokaryotes > Bacteria > Alphaproteobacteria > Paracoccus)
The steps and any description are KEGG's general ones. This genome's genes are matched to them by orthology.
Only part of this genome's gene assignments is listed here.
Class: Pathway map

This map is essentially the same as map00910 Nitrogen metabolism, but an emphasis here is how chemical compounds are transformed as a biogeochemical cycle and how different microorganisms are involved in specific transformation processes represented by KEGG module M numbers. They include: nitrogen fixation of converting atmospheric nitrogen to ammonia by diazotrophs, such as Rhizobium and Klebsiella, nitrification or oxidation of ammonia to nitrite and nitrate by denitrifying bacteria, such as Nitrosospira, denitrification or reduction of nitrate ultimately to molecular nitrogen by denitrifying bacteria, such as Pseudomonas, dissimilatory nitrate reduction from nitrate to ammonia by many bacteria including Enterobacteria, and annamox or anaerobic ammonium oxidation for conversion of nitrite and ammonium ion directly to molecular nitrogen by certain Planctomycetota. In the nitrogen cycle, eukaryotes are involved only in the energy-consuming assimilatory nitrate reduction. More details of organism groups responsible for each transformation step can be viewed from Taxonomy mapping.

Reactions:
- Nitrate => Nitrite. Nitrite + Acceptor + H2O <=> Nitrate + Reduced acceptor (R00798, EC 1.7.99.-). Catalysed by nitrate reductase (cytochrome): napA (PXD02_04285).
- Nitrate => Nitrite. 2 Ferrocytochrome + Nitrate <=> 2 Ferricytochrome + Nitrite + H2O (R03071, EC 1.9.6.1). Catalysed by nitrate reductase (cytochrome): napA.
